One subsystem of SRR9220704.asm1 (Gibbons-Lab/2021_microbiome_course_data), a genome-scale metabolic model of an organism or community that the file does not name: 14 reactions and 2 genes.
The model file names no subsystems; reactions are grouped by the subsystem or pathway that their identifiers have in BiGG, VMH, KEGG or MetaCyc, so a group may be only a fragment of its pathway.

- 5-Amino-2-oxopentanoate <-> 1-Pyrroline-2-carboxylate + H2O + H+ in the cytosol. 1 Pyrroline 2 carboxylate cyclation, spontaneous (no gene).
- L alaninylhistidine + H2O -> L-Alanine + L-Histidine in the cytosol. Aminopeptidase  Ala His, encoded by k141_17_24 or k141_282_9.
- L alaninylleucine + H2O -> L-Alanine + L-Leucine in the cytosol. Aminopeptidase  Ala Leu, encoded by k141_17_24 or k141_282_9.
- H2O + Leucylleucine <-> 2 L-Leucine in the cytosol. Hydrolysis of Leucylleucine in the small intestine for cellular uptake (EC 3.4.13), encoded by k141_17_24 or k141_282_9.
- L alaninylthreonine + H2O -> L-Alanine + L-Threonine in the cytosol. Aminopeptidase  Ala Thr, encoded by k141_17_24 or k141_282_9.
- L alaninyltryptophan + H2O -> L-Alanine + L-Tryptophan in the cytosol. Aminopeptidase  Ala Trp, encoded by k141_17_24 or k141_282_9.
- L glycinylglutamine + H2O -> L-Glutamine + Glycine in the cytosol. Aminopeptidase  Gly Gln, encoded by k141_17_24 or k141_282_9.
- L glycinylglutamate + H2O -> L-Glutamate + Glycine in the cytosol. Aminopeptidase  Gly Glu, encoded by k141_17_24 or k141_282_9.
- L Glycinylmethionine + H2O -> Glycine + L-Methionine in the cytosol. Aminopeptidase  Gly Met, encoded by k141_17_24 or k141_282_9.
- L glycinylserine + H2O -> Glycine + L-Serine in the cytosol. Aminopeptidase  Gly Ser, encoded by k141_17_24 or k141_282_9.
- H2O + L histidinylglycine -> Glycine + L-Histidine in the cytosol. Aminopeptidase  His Gly, encoded by k141_17_24 or k141_282_9.
- H2O + L histidinylhistidine -> 2 L-Histidine in the cytosol. Aminopeptidase  His His, encoded by k141_17_24 or k141_282_9.
- Glycylglycine + H2O -> 2 Glycine in the cytosol. Hydrolysis of glycylycine for uptake, encoded by k141_17_24 or k141_282_9.
- Glycylphenylalanine + H2O -> Glycine + L-Phenylalanine in the cytosol. Hydrolysis of glycylphenylalanine (EC 3.4.11.2), encoded by k141_17_24 or k141_282_9.

Genes: k141_17_24, k141_282_9

Subsystem: Alternate Carbon and Nitrogen source, Dipeptide Metabolism